Nitrogen cycle - Bacteriovorax stolpii
KEGG pathway bsto01310
Organism: Bacteriovorax stolpii (Prokaryotes > Bacteria > Bdellovibrionota > Bacteriovorax)
Genes are placed on KEGG's reference pathway by orthology. The organism may not use every step.
Class: Pathway map

Reactions:
  Nitrite => Ammonia. Ammonia + 2 H2O + 6 Ferricytochrome c <=> Nitrite + 6 Ferrocytochrome c + 6 H+ (R05712, EC 1.7.2.2). Catalysed by nitrite reductase (cytochrome c-552): C0V70_14315; cytochrome c nitrite reductase small subunit: nrfH (C0V70_14320).
